Metabolic pathways - Streptomyces globisporus (part 6 of 9)
KEGG pathway sgb01100
Organism: Streptomyces globisporus (Prokaryotes > Bacteria > Actinomycetota > Streptomyces)
Genes are placed on KEGG's reference pathway by orthology. The organism may not use every step.

Further reactions
  Pyruvate <=> L-Alanine. L-Alanine + 2-Oxoglutarate <=> Pyruvate + L-Glutamate (R00258, EC 2.6.1.2). Catalysed by alanine-synthesizing transaminase: WQO_07600, WQO_22705.
  5,10-Methylenetetrahydromethanopterin <=> 5-Methyl-5,6,7,8-tetrahydromethanopterin. 5,10-Methylenetetrahydromethanopterin + Reduced coenzyme F420 <=> 5-Methyl-5,6,7,8-tetrahydromethanopterin + Coenzyme F420 (R04464, EC 1.5.98.2). Catalysed by 5,10-methylenetetrahydromethanopterin reductase: WQO_00840.
  (6Z,9Z,12Z,15Z,18Z,21Z)-Tetracosahexaenoyl-CoA => (2E,6Z,9Z,12Z,15Z,18Z,21Z)-Tetracosaheptaenoyl-CoA. (6Z,9Z,12Z,15Z,18Z,21Z)-Tetracosahexaenoyl-CoA + Oxygen <=> (2E,6Z,9Z,12Z,15Z,18Z,21Z)-Tetracosaheptaenoyl-CoA + Hydrogen peroxide (R07934, EC 1.3.3.6). Catalysed by acyl-CoA oxidase: WQO_01910, WQO_03000.
  (6Z,9Z,12Z,15Z,18Z)-Tetracosapentaenoyl-CoA => (2E,6Z,9Z,12Z,15Z,18Z)-Tetracosahexaenoyl-CoA. (6Z,9Z,12Z,15Z,18Z)-Tetracosapentaenoyl-CoA + Oxygen <=> (2E,6Z,9Z,12Z,15Z,18Z)-Tetracosahexaenoyl-CoA + Hydrogen peroxide (R07950, EC 1.3.3.6). Catalysed by acyl-CoA oxidase: WQO_01910, WQO_03000.
  Anthraniloyl-CoA <=> 2-Methylquinolin-4-ol. Anthraniloyl-CoA + 2 Malonyl-CoA <=> 2-Methylquinolin-4-ol + 3 CO2 + 3 CoA (R12049, EC 2.3.1.-). Catalysed by acyl carrier protein: WQO_00155, WQO_01905, WQO_03780, WQO_09935, WQO_28560, WQO_29970, WQO_30040.
  Indoleglycerol phosphate <=> Indole. Indoleglycerol phosphate <=> Indole + D-Glyceraldehyde 3-phosphate (R02340, EC 4.2.1.20). Catalysed by tryptophan synthase alpha chain: WQO_07970, WQO_29000; tryptophan synthase beta chain: WQO_07975.
  Acetate <=> Acetyl-CoA. ATP + Acetate + CoA <=> AMP + Diphosphate + Acetyl-CoA (R00235, EC 6.2.1.1). Catalysed by acetyl-CoA synthetase: WQO_00135, WQO_19255, WQO_28615.
  5,10-Methylenetetrahydrofolate <=> 5-Methyltetrahydrofolate. 5-Methyltetrahydrofolate + NAD+ <=> 5,10-Methylenetetrahydrofolate + NADH + H+ (R07168, EC 1.5.1.54). Catalysed by methylenetetrahydrofolate reductase (NADH): WQO_08320.
  2-Oxo-3-hydroxy-4-phosphobutanoate <=> O-Phospho-4-hydroxy-L-threonine. O-Phospho-4-hydroxy-L-threonine + 2-Oxoglutarate <=> 2-Oxo-3-hydroxy-4-phosphobutanoate + L-Glutamate (R05085, EC 2.6.1.52). Catalysed by phosphoserine aminotransferase: WQO_20195.
  Pyridoxine phosphate <=> Pyridoxal phosphate. Pyridoxine phosphate + Oxygen <=> Hydrogen peroxide + Pyridoxal phosphate (R00278, EC 1.4.3.5). Catalysed by pyridoxamine 5'-phosphate oxidase: WQO_20335, WQO_20585.
  L-4-Hydroxyphenylglycine + L-Arginine + L-Serine <=> Nocardicin G. 5 ATP + 3 L-4-Hydroxyphenylglycine + L-Arginine + L-Serine + H2O <=> 5 AMP + 5 Diphosphate + Nocardicin G + L-4-Hydroxyphenylglycyl-L-arginine (R10880). Catalysed by MbtH protein: WQO_01325, WQO_01720, WQO_14480, WQO_32595.
  Thiamin monophosphate <=> Thiamine. Thiamin monophosphate + H2O <=> Thiamine + Orthophosphate (R02135, EC 3.1.3.100). Catalysed by ribosome biogenesis GTPase / thiamine phosphate phosphatase: WQO_23955, WQO_28430.
  2-trans,6-trans-Farnesal <=> Farnesoic acid. 2-trans,6-trans-Farnesal + NAD+ + H2O <=> Farnesoic acid + NADH + H+ (R08146, EC 1.2.1.3). Catalysed by aldehyde dehydrogenase (NAD+): WQO_05060, WQO_06330, WQO_09485, WQO_15245, WQO_22415.
  Maleic acid <=> Fumarate (R01087, EC 5.2.1.1). Catalysed by maleate isomerase: WQO_24580.
  L-Threonine <=> 2-Oxobutanoate. L-Threonine <=> 2-Oxobutanoate + Ammonia (R00996, EC 4.3.1.19). Catalysed by threonine dehydratase: WQO_22630.
  (Gal)1 (GlcNAc)2 (S)1 <=> (Gal)1 (GlcNAc)1 (S)1. G13074 + H2O <=> G01391 + N-Acetyl-D-glucosamine (R07809, EC 3.2.1.52). Catalysed by hexosaminidase: WQO_12580, WQO_22145, WQO_28675.
  (Gal)1 (GlcNAc)2 (S)2 <=> (Gal)1 (GlcNAc)1 (S)1. G13073 + H2O <=> G01391 + N-Acetyl-D-glucosamine 6-sulfate (R07810, EC 3.2.1.52). Catalysed by hexosaminidase: WQO_12580, WQO_22145, WQO_28675.
  L-Cystathionine <=> L-Cysteine. L-Cystathionine + H2O <=> L-Cysteine + Ammonia + 2-Oxobutanoate (R01001, EC 4.4.1.1). Catalysed by cystathionine gamma-lyase: WQO_17420.
  N-Acetyl-D-mannosamine 6-phosphate <=> N-Acetylneuraminate 9-phosphate. N-Acetylneuraminate 9-phosphate + Orthophosphate <=> N-Acetyl-D-mannosamine 6-phosphate + Phosphoenolpyruvate + H2O (R04435, EC 2.5.1.56). Catalysed by N-acetylneuraminate synthase: WQO_22260.
  D-Glyceraldehyde 3-phosphate <=> (5-Formylfuran-3-yl)methyl phosphate. (5-Formylfuran-3-yl)methyl phosphate + Orthophosphate + 2 H2O <=> 2 D-Glyceraldehyde 3-phosphate (R10935, EC 4.2.3.153). Catalysed by (5-formylfuran-3-yl)methyl phosphate synthase: WQO_03045.
  Very-long-chain acyl-CoA <=> Very-long-chain alpha-carboxyacyl-CoA. ATP + Very-long-chain acyl-CoA + HCO3- <=> ADP + Orthophosphate + Very-long-chain alpha-carboxyacyl-CoA (R13256, EC 6.4.1.-). Catalysed by acetyl-CoA/propionyl-CoA/long-chain acyl-CoA carboxylase, biotin carboxylase, biotin carboxyl carrier protein: WQO_22460; propionyl-CoA/long-chain acyl-CoA carboxylase carboxyl transferase subunit: WQO_22480; acyl-CoA carboxylase epsilon subunit: WQO_22475.
  (2R)-O-Phospho-3-sulfolactate <=> (2R)-3-Sulfolactate. (2R)-O-Phospho-3-sulfolactate + H2O <=> (2R)-3-Sulfolactate + Orthophosphate (R05789, EC 3.1.3.71). Catalysed by 2-phosphosulfolactate phosphatase: WQO_31825.
  (2R)-3-Sulfolactate <=> 3-Sulfopyruvate. (2R)-3-Sulfolactate + NAD+ <=> 3-Sulfopyruvate + NADH + H+ (R07136, EC 1.1.1.37). Catalysed by malate dehydrogenase: WQO_22020.
  L-Arginine <=> L-Ornithine + Urea. L-Arginine + H2O <=> L-Ornithine + Urea (R00551, EC 3.5.3.1). Catalysed by arginase: WQO_29670.
  D-Mannonate <=> 2-Dehydro-3-deoxy-D-gluconate. D-Mannonate <=> 2-Dehydro-3-deoxy-D-gluconate + H2O (R05606, EC 4.2.1.8). Catalysed by mannonate dehydratase: WQO_31225.
  Propanoyl-CoA <=> Propenoyl-CoA. Propanoyl-CoA + Oxygen <=> Propenoyl-CoA + Hydrogen peroxide (R12356, EC 1.3.3.6). Catalysed by acyl-CoA oxidase: WQO_01910, WQO_03000.
  3-Oxopropanoate <=> Acetyl-CoA. 3-Oxopropanoate + CoA + NAD+ <=> Acetyl-CoA + CO2 + NADH + H+ (R00705, EC 1.2.1.18, 1.2.1.27). Catalysed by malonate-semialdehyde dehydrogenase (acetylating) / methylmalonate-semialdehyde dehydrogenase: WQO_11330, WQO_29240.
  3-Oxopropanoate <=> Acetyl-CoA. 3-Oxopropanoate + CoA + NADP+ <=> Acetyl-CoA + CO2 + NADPH + H+ (R00706, EC 1.2.1.18). Catalysed by malonate-semialdehyde dehydrogenase (acetylating) / methylmalonate-semialdehyde dehydrogenase: WQO_11330, WQO_29240.
  O-Phospho-L-homoserine <=> L-Threonine. O-Phospho-L-homoserine + H2O <=> L-Threonine + Orthophosphate (R01466, EC 4.2.3.1). Catalysed by threonine synthase: WQO_19550, WQO_23140, WQO_24610.
  N-Acylsphingosine <=> Sphingosine. N-Acylsphingosine + H2O <=> Fatty acid + Sphingosine (R01494, EC 3.5.1.23). Catalysed by neutral ceramidase: WQO_02270.
  L-Ribulose 5-phosphate <=> D-Xylulose 5-phosphate (R05850, EC 5.1.3.4). Catalysed by L-ribulose-5-phosphate 4-epimerase: araD (WQO_03040).
  (GalNAc)2 (GlcA)1 (S)1 <=> DWA-2. G13043 + H2O <=> DWA-2 + N-Acetylgalactosamine (R07824, EC 3.2.1.35). Catalysed by hyaluronoglucosaminidase: WQO_11075.
  Acetoacetate <=> (R)-3-Hydroxybutanoate. (R)-3-Hydroxybutanoate + NAD+ <=> Acetoacetate + NADH + H+ (R01361, EC 1.1.1.30). Catalysed by 3-hydroxybutyrate dehydrogenase: WQO_29450.
  L-Serine <=> Pyruvate. L-Serine <=> Pyruvate + Ammonia (R00220, EC 4.3.1.17, 4.3.1.19). Catalysed by L-serine dehydratase: WQO_25260; threonine dehydratase: WQO_22630.
  3-Aminopropanal <=> beta-Alanine. 3-Aminopropanal + NAD+ + H2O <=> beta-Alanine + NADH + H+ (R00904, EC 1.2.1.3). Catalysed by aldehyde dehydrogenase (NAD+): WQO_05060, WQO_06330, WQO_09485, WQO_15245, WQO_22415.
  8-Amino-7-(carboxyamino)nonanoate <=> Dethiobiotin. 8-Amino-7-(carboxyamino)nonanoate + ATP <=> Dethiobiotin + ADP + Orthophosphate (R12934, EC 6.3.3.3). Catalysed by dethiobiotin synthetase: WQO_04205.
  UDP-N-acetyl-alpha-D-glucosamine <=> UDP-N-acetyl-2-amino-2-deoxy-D-glucuronate. UDP-N-acetyl-alpha-D-glucosamine + 2 NAD+ + H2O <=> UDP-N-acetyl-2-amino-2-deoxy-D-glucuronate + 2 NADH + 2 H+ (R00421, EC 1.1.1.136). Catalysed by UDP-N-acetyl-D-glucosamine dehydrogenase: WQO_21790.
  UDP-2-acetamido-3-amino-2,3-dideoxy-alpha-D-glucuronate <=> UDP-2,3-diacetamido-2,3-dideoxy-alpha-D-glucuronate. Acetyl-CoA + UDP-2-acetamido-3-amino-2,3-dideoxy-alpha-D-glucuronate <=> CoA + UDP-2,3-diacetamido-2,3-dideoxy-alpha-D-glucuronate (R10100, EC 2.3.1.201). Catalysed by UDP-2-acetamido-3-amino-2,3-dideoxy-glucuronate N-acetyltransferase: WQO_10740.
  Decaprenol phosphate + UDP-N-acetyl-D-glucosamine <=> GlcNAc-pyrophosphoryldecaprenol. UDP-N-acetyl-D-glucosamine + Decaprenol phosphate <=> UMP + GlcNAc-pyrophosphoryldecaprenol (R12075, EC 2.7.8.35). Catalysed by UDP-GlcNAc:undecaprenyl-phosphate/decaprenyl-phosphate GlcNAc-1-phosphate transferase: WQO_24665.
  1D-myo-Inositol 3-phosphate <=> myo-Inositol. 1D-myo-Inositol 3-phosphate + H2O <=> myo-Inositol + Orthophosphate (R01187, EC 3.1.3.25). Catalysed by myo-inositol-1(or 4)-monophosphatase: WQO_09610, WQO_27155.
  N4-Acetylaminobutanal <=> 4-Acetamidobutanoate. N4-Acetylaminobutanal + NAD+ + H2O <=> 4-Acetamidobutanoate + NADH + H+ (R05050, EC 1.2.1.3). Catalysed by aldehyde dehydrogenase (NAD+): WQO_05060, WQO_06330, WQO_09485, WQO_15245, WQO_22415.
  L-Tyrosine <=> 3,4-Dihydroxy-L-phenylalanine. L-Tyrosine + Oxygen <=> 3,4-Dihydroxy-L-phenylalanine + H2O (R00731, EC 1.14.18.1). Catalysed by tyrosinase: WQO_32205.
  2-Oxo-2,3-dihydrofuran-5-acetate <=> 3-Oxoadipate. 2-Oxo-2,3-dihydrofuran-5-acetate + H2O <=> 3-Oxoadipate (R02991, EC 3.1.1.24). Catalysed by 3-oxoadipate enol-lactonase: WQO_31950; 3-oxoadipate enol-lactonase / 4-carboxymuconolactone decarboxylase: WQO_29035.
  1-Acyl-sn-glycerol 3-phosphate <=> Phosphatidate. Phosphatidate + CoA <=> 1-Acyl-sn-glycerol 3-phosphate + Acyl-CoA (R02241, EC 2.3.1.51). Catalysed by 1-acyl-sn-glycerol-3-phosphate acyltransferase: WQO_04095, WQO_05575, WQO_06600, WQO_08410.
  1,2-Diacyl-sn-glycerol <=> Triacylglycerol. Triacylglycerol + CoA <=> 1,2-Diacyl-sn-glycerol + Acyl-CoA (R02251, EC 2.3.1.20). Catalysed by wax synthase / diacylglycerol O-acyltransferase: WQO_31540.
  2-Hydroxy-5-methyl-1-naphthoate <=> 2,7-Dihydroxy-5-methyl-1-naphthoate. 2-Hydroxy-5-methyl-1-naphthoate + 2 Reduced ferredoxin + 2 H+ + Oxygen <=> 2,7-Dihydroxy-5-methyl-1-naphthoate + 2 Oxidized ferredoxin + H2O (R10796, EC 1.14.15.31). Catalysed by 2-hydroxy-5-methyl-1-naphthoate 7-hydroxylase: WQO_20200, WQO_30190.
  cis-4-Hydroxy-D-proline <=> 1-Pyrroline-4-hydroxy-2-carboxylate. cis-4-Hydroxy-D-proline + Acceptor <=> 1-Pyrroline-4-hydroxy-2-carboxylate + Reduced acceptor (R11428, EC 1.5.99.-). Catalysed by D-hydroxyproline dehydrogenase subunit beta: WQO_27340; D-hydroxyproline dehydrogenase subunit alpha: WQO_27350.
  1-Pyrroline-4-hydroxy-2-carboxylate <=> 2,5-Dioxopentanoate. 1-Pyrroline-4-hydroxy-2-carboxylate + H2O <=> 2,5-Dioxopentanoate + Ammonia (R02280, EC 3.5.4.22). Catalysed by 1-pyrroline-4-hydroxy-2-carboxylate deaminase: WQO_27355.
  2,5-Dioxopentanoate <=> 2-Oxoglutarate. 2,5-Dioxopentanoate + NADP+ + H2O <=> 2-Oxoglutarate + NADPH + H+ (R00264, EC 1.2.1.3). Catalysed by aldehyde dehydrogenase (NAD+): WQO_05060, WQO_06330, WQO_09485, WQO_15245, WQO_22415.
  delta-Carotene <=> alpha-Carotene (R06962, EC 5.5.1.19). Catalysed by lycopene beta-cyclase: WQO_01615, WQO_03650.
  Prephenate <=> 3-(4-Hydroxyphenyl)pyruvate. Prephenate + NAD+ <=> 3-(4-Hydroxyphenyl)pyruvate + CO2 + NADH + H+ (R01728, EC 1.3.1.12). Catalysed by prephenate dehydrogenase: WQO_06610.
  Benzyl alcohol <=> Benzaldehyde. Benzyl alcohol + NAD+ <=> Benzaldehyde + NADH + H+ (R01763, EC 1.1.1.90). Catalysed by aryl-alcohol dehydrogenase: WQO_03055.
  (R)-2-Aza-beta-tyrosyl-[pcp] <=> (R)-2-Aza-3-chloro-beta-tyrosyl-[pcp]. (R)-2-Aza-beta-tyrosyl-[pcp] + FADH2 + Cl- + Oxygen + H+ <=> (R)-2-Aza-3-chloro-beta-tyrosyl-[pcp] + FAD + 2 H2O (R11393, EC 1.14.19.-). Catalysed by FAD-dependent halogenase: WQO_33760; flavin reductase: WQO_33985.
  L-Ornithine <=> D-Ornithine (R00672, EC 5.1.1.10). Catalysed by amino-acid racemase: WQO_32705.
  L-Arogenate <=> L-Phenylalanine. L-Arogenate <=> L-Phenylalanine + H2O + CO2 (R00691, EC 4.2.1.51). Catalysed by prephenate dehydratase: WQO_17575.
  dTDP-4-oxo-6-deoxy-D-allose <=> dTDP-4-oxo-5-C-methyl-L-rhamnose. S-Adenosyl-L-methionine + dTDP-4-oxo-6-deoxy-D-allose <=> S-Adenosyl-L-homocysteine + dTDP-4-oxo-5-C-methyl-L-rhamnose (R11020, EC 2.1.1.-). Catalysed by C-methyltransferase: WQO_33785.
  N-Acetyl-D-mannosamine <=> N-Acetylneuraminate. N-Acetylneuraminate + Orthophosphate <=> N-Acetyl-D-mannosamine + Phosphoenolpyruvate + H2O (R01804, EC 2.5.1.56). Catalysed by N-acetylneuraminate synthase: WQO_22260.
  L-Glutamate 5-semialdehyde <=> L-Glutamate. L-Glutamate 5-semialdehyde + NADP+ + H2O <=> L-Glutamate + NADPH + H+ (R13148, EC 1.2.1.88). Catalysed by 1-pyrroline-5-carboxylate dehydrogenase: WQO_25530.
  O-Acetyl-L-serine + Hydrogen sulfide <=> L-Cysteine. O-Acetyl-L-serine + Hydrogen sulfide <=> L-Cysteine + Acetate (R00897, EC 2.5.1.47). Catalysed by cysteine synthase: WQO_02350.
  Hexadecanoic acid <=> Palmitoyl-CoA. ATP + Hexadecanoic acid + CoA <=> AMP + Palmitoyl-CoA + Diphosphate (R01280, EC 6.2.1.3). Catalysed by long-chain-fatty-acid---CoA ligase: WQO_01110, WQO_06255, WQO_08455, WQO_10570, WQO_14435, WQO_29785.
  Ubiquinone + NADH + H+ => Ubiquinol + NAD+. Ubiquinone + NADH + H+ + 4 H+ <=> Ubiquinol + NAD+ + 4 H+ (R11945, EC 7.1.1.2). Catalysed by NADH-quinone oxidoreductase subunit A: WQO_20770, WQO_21060; NADH-quinone oxidoreductase subunit B: WQO_20775, WQO_21065; NADH-quinone oxidoreductase subunit C: WQO_20780, WQO_21070; NADH-quinone oxidoreductase subunit D: WQO_15090, WQO_20785; NADH-quinone oxidoreductase subunit E: WQO_20790; NADH-quinone oxidoreductase subunit F: WQO_20795; NADH-quinone oxidoreductase subunit G: WQO_20800; NADH-quinone oxidoreductase subunit H: WQO_20805, WQO_21075; NADH-quinone oxidoreductase subunit I: WQO_20810, WQO_21080; NADH-quinone oxidoreductase subunit J: WQO_20815, WQO_21085; NADH-quinone oxidoreductase subunit K: WQO_20820, WQO_21090; NADH-quinone oxidoreductase subunit L: WQO_20825, WQO_21095; NADH-quinone oxidoreductase subunit M: WQO_20830, WQO_21100; NADH-quinone oxidoreductase subunit N: WQO_20835, WQO_21105.
  D-Ribose 5-phosphate <=> 5-Phospho-alpha-D-ribose 1-diphosphate. ATP + D-Ribose 5-phosphate <=> AMP + 5-Phospho-alpha-D-ribose 1-diphosphate (R01049, EC 2.7.6.1). Catalysed by ribose-phosphate pyrophosphokinase: WQO_13620.
  D-Ribose 5-phosphate + D-Glyceraldehyde 3-phosphate + L-Glutamine <=> Pyridoxal phosphate. D-Ribose 5-phosphate + D-Glyceraldehyde 3-phosphate + L-Glutamine <=> Pyridoxal phosphate + L-Glutamate + 3 H2O + Orthophosphate (R10089, EC 4.3.3.6). Catalysed by pyridoxal 5'-phosphate synthase pdxS subunit: WQO_05340; pyridoxal 5'-phosphate synthase pdxT subunit: WQO_05335.
  2-Oxoadipate <=> Glutaryl-CoA. 2-Oxoadipate + CoA + NAD+ <=> Glutaryl-CoA + CO2 + NADH + H+ (R01933, EC 1.2.1.-). Catalysed by dihydrolipoyl dehydrogenase: WQO_08670.
  Malonyl-[acyl-carrier protein] + Hexadecanoyl-[acp] <=> 3-Oxostearoyl-[acp]. Hexadecanoyl-[acp] + Malonyl-[acyl-carrier protein] <=> 3-Oxostearoyl-[acp] + Acyl-carrier protein + CO2 (R07762, EC 2.3.1.179). Catalysed by 3-oxoacyl-[acyl-carrier-protein] synthase II: WQO_01900, WQO_09940, WQO_28975, WQO_29975, WQO_29985, WQO_30000.
  3-Oxostearoyl-[acp] <=> (3R)-3-Hydroxyoctadecanoyl-[acyl-carrier protein]. 3-Oxostearoyl-[acp] + NADPH + H+ <=> (3R)-3-Hydroxyoctadecanoyl-[acyl-carrier protein] + NADP+ (R07763, EC 1.1.1.100). Catalysed by 3-oxoacyl-[acyl-carrier protein] reductase: WQO_04505, WQO_06915, WQO_07005, WQO_07875, fabG, WQO_19975, WQO_26720, WQO_28820, WQO_28960, WQO_30055, WQO_31905, WQO_31995, WQO_33160.
  (3R)-3-Hydroxyoctadecanoyl-[acyl-carrier protein] <=> (2E)-Octadecenoyl-[acp]. (3R)-3-Hydroxyoctadecanoyl-[acyl-carrier protein] <=> (2E)-Octadecenoyl-[acp] + H2O (R07764, EC 2.3.1.-, 4.2.1.-). Catalysed by 3-hydroxyacyl-[acyl-carrier-protein] dehydratase: WQO_30045, WQO_30050.
  Octanoic acid <=> [Lipoyl-carrier protein E2]-N6-octanoyl-L-lysine. ATP + Octanoic acid + Lipoyl-carrier protein E2 <=> [Lipoyl-carrier protein E2]-N6-octanoyl-L-lysine + AMP + Diphosphate (R12429, EC 6.3.1.20). Catalysed by lipoate---protein ligase: WQO_29215.
  Retinol <=> Retinal. Retinol + NAD+ <=> Retinal + NADH + H+ (R02124, EC 1.1.1.1). Catalysed by S-(hydroxymethyl)glutathione dehydrogenase / alcohol dehydrogenase: WQO_06325, WQO_09305; alcohol dehydrogenase, propanol-preferring: WQO_01810.
  CoA <=> Acyl-carrier protein. CoA + Apo-[acyl-carrier protein] <=> Adenosine 3',5'-bisphosphate + Acyl-carrier protein (R01625, EC 2.7.8.7, 2.7.8.-). Catalysed by holo-[acyl-carrier protein] synthase: WQO_21630; enterobactin synthetase component D / holo-[acyl-carrier protein] synthase: WQO_31885; 4'-phosphopantetheinyl transferase: WQO_09395, WQO_29960.
  Acyl-carrier protein <=> Pantetheine 4'-phosphate. Acyl-carrier protein + H2O <=> Pantetheine 4'-phosphate + Apo-[acyl-carrier protein] (R01623, EC 3.1.4.14). Catalysed by [acyl-carrier-protein] phosphodiesterase: WQO_31880.
  Hexadecanoyl-[acp] <=> Hexadecenoyl-[acyl-carrier protein]. Hexadecanoyl-[acp] + 2 Reduced ferredoxin + Oxygen + 2 H+ <=> Hexadecenoyl-[acyl-carrier protein] + 2 Oxidized ferredoxin + 2 H2O (R08161, EC 1.14.19.2). Catalysed by acyl-[acyl-carrier protein] desaturase: WQO_30535.
  Malonyl-CoA <=> 3-Hydroxyhexadeca-4,6,8,10,12,14-hexaenoyl-[acp]. 8 Malonyl-CoA + 7 NADPH + 7 H+ + Acyl-carrier protein <=> 3-Hydroxyhexadeca-4,6,8,10,12,14-hexaenoyl-[acp] + 8 CoA + 8 CO2 + 6 H2O + 7 NADP+ (R11435). Catalysed by enediyne polyketide synthase: WQO_33990.
  Acetoacetyl-CoA <=> Acetoacetate. Succinyl-CoA + Acetoacetate <=> Succinate + Acetoacetyl-CoA (R00410, EC 2.8.3.5). Catalysed by 3-oxoacid CoA-transferase subunit A: WQO_29470; 3-oxoacid CoA-transferase subunit B: WQO_29465.
  Acetoacetyl-CoA <=> Acetoacetate. ATP + Acetoacetate + CoA <=> AMP + Diphosphate + Acetoacetyl-CoA (R01357, EC 6.2.1.16). Catalysed by acetoacetyl-CoA synthetase: WQO_04750.
  Acetoacetyl-CoA <=> (S)-3-Hydroxybutanoyl-CoA. (S)-3-Hydroxybutanoyl-CoA + NADP+ <=> Acetoacetyl-CoA + NADPH + H+ (R01976, EC 1.1.1.157). Catalysed by 3-hydroxybutyryl-CoA dehydrogenase: WQO_01385, WQO_05715, WQO_24745, WQO_28360, WQO_29575.
  (S)-3-Hydroxybutanoyl-CoA <=> (R)-3-Hydroxybutanoyl-CoA (R03276, EC 5.1.2.3). Catalysed by 3-hydroxyacyl-CoA dehydrogenase / enoyl-CoA hydratase / 3-hydroxybutyryl-CoA epimerase: WQO_30610.
  Butanoyl-CoA <=> Crotonoyl-CoA. Butanoyl-CoA + NADP+ <=> Crotonoyl-CoA + NADPH + H+ (R09738, EC 1.3.1.86). Catalysed by crotonyl-CoA reductase: WQO_29560.
  3-Oxopropanoate <=> beta-Alanine. beta-Alanine + 2-Oxoglutarate <=> 3-Oxopropanoate + L-Glutamate (R00908, EC 2.6.1.19, 2.6.1.55). Catalysed by 4-aminobutyrate aminotransferase: WQO_29135; 4-aminobutyrate aminotransferase / (S)-3-amino-2-methylpropionate transaminase / 5-aminovalerate transaminase: WQO_26365; taurine---2-oxoglutarate transaminase: WQO_18855.
  Propanoyl-CoA <=> Propanoyl phosphate. Propanoyl-CoA + Orthophosphate <=> Propanoyl phosphate + CoA (R00921, EC 2.3.1.8). Catalysed by phosphate acetyltransferase: WQO_24950.
  Methylmalonate <=> (R)-Methylmalonyl-CoA. Methylmalonate + CoA + ATP <=> (R)-Methylmalonyl-CoA + AMP + Diphosphate (R03383, EC 6.2.1.-). Catalysed by malonyl-CoA/methylmalonyl-CoA synthetase: WQO_10025.
  Propanoyl-CoA <=> 2-Methylacetoacetyl-CoA. Propanoyl-CoA + Acetyl-CoA <=> CoA + 2-Methylacetoacetyl-CoA (R00927, EC 2.3.1.16). Catalysed by acetyl-CoA acyltransferase: WQO_07865, WQO_09520, WQO_09320, WQO_27850.
  Propanoyl-CoA <=> Enzyme N6-(S-propyldihydrolipoyl)lysine. Propanoyl-CoA + Enzyme N6-(dihydrolipoyl)lysine <=> CoA + Enzyme N6-(S-propyldihydrolipoyl)lysine (R10998, EC 2.3.1.168). Catalysed by 2-oxoisovalerate dehydrogenase E2 component (dihydrolipoyl transacylase): WQO_16885, WQO_16960.
  2,5-Dichloro-4-oxohex-2-enedioate <=> 2,5-Dichloro-carboxymethylenebut-2-en-4-olide. 2,5-Dichloro-carboxymethylenebut-2-en-4-olide + H2O <=> 2,5-Dichloro-4-oxohex-2-enedioate (R06835, EC 3.1.1.45). Catalysed by carboxymethylenebutenolidase: WQO_17380.
  L-Glutamate <=> L-Glutamine. L-Glutamine + H2O <=> L-Glutamate + Ammonia (R00256, EC 3.5.1.2, 6.3.5.5). Catalysed by glutaminase: WQO_01180, WQO_10255, WQO_33510; carbamoyl-phosphate synthase large subunit: carB; carbamoyl-phosphate synthase small subunit: WQO_05145; phosphoribosylformylglycinamidine synthase subunit PurQ / glutaminase: WQO_16355.
  L-Glutamate <=> D-Glutamate (R00260, EC 5.1.1.3). Catalysed by glutamate racemase: WQO_02290.
  2-Oxoglutarate <=> L-Glutamate. 2 L-Glutamate + NADP+ <=> L-Glutamine + 2-Oxoglutarate + NADPH + H+ (R00114, EC 1.4.1.13). Catalysed by glutamate synthase (NADPH) large chain: WQO_07915; glutamate synthase (NADPH) small chain: gltD.
  L-Glutamate <=> (S)-1-Pyrroline-5-carboxylate. (S)-1-Pyrroline-5-carboxylate + NAD+ + 2 H2O <=> L-Glutamate + NADH + H+ (R00707, EC 1.2.1.88). Catalysed by 1-pyrroline-5-carboxylate dehydrogenase: WQO_25530.
  2-Oxoglutarate <=> L-Glutamate. L-Glutamate + NAD+ + H2O <=> 2-Oxoglutarate + Ammonia + NADH + H+ (R00243, EC 1.4.1.2). Catalysed by glutamate dehydrogenase: WQO_12825.
  Glycine + 2-Oxoglutarate <=> Glyoxylate + L-Glutamate. Glycine + H2O + Oxygen <=> Glyoxylate + Ammonia + Hydrogen peroxide (R00366, EC 1.4.3.3). Catalysed by D-amino-acid oxidase: WQO_30645.
  Glyoxylate <=> 2-Hydroxy-3-oxopropanoate. 2 Glyoxylate <=> 2-Hydroxy-3-oxopropanoate + CO2 (R00013, EC 4.1.1.47). Catalysed by tartronate-semialdehyde synthase: WQO_28640.
  (4R)-4-Hydroxy-2-oxoglutarate <=> L-erythro-4-Hydroxyglutamate. L-erythro-4-Hydroxyglutamate + 2-Oxoglutarate <=> (4R)-4-Hydroxy-2-oxoglutarate + L-Glutamate (R05052, EC 2.6.1.1). Catalysed by aspartate aminotransferase: WQO_21275.
  L-erythro-4-Hydroxyglutamate <=> L-1-Pyrroline-3-hydroxy-5-carboxylate. L-1-Pyrroline-3-hydroxy-5-carboxylate + NAD+ + 2 H2O <=> L-erythro-4-Hydroxyglutamate + NADH + H+ (R04444, EC 1.2.1.88). Catalysed by 1-pyrroline-5-carboxylate dehydrogenase: WQO_25530.
  L-erythro-4-Hydroxyglutamate <=> L-1-Pyrroline-3-hydroxy-5-carboxylate. L-1-Pyrroline-3-hydroxy-5-carboxylate + NADP+ + 2 H2O <=> L-erythro-4-Hydroxyglutamate + NADPH + H+ (R04445, EC 1.2.1.88). Catalysed by 1-pyrroline-5-carboxylate dehydrogenase: WQO_25530.
  L-erythro-4-Hydroxyglutamate <=> L-4-Hydroxyglutamate semialdehyde. L-erythro-4-Hydroxyglutamate + NADH + H+ <=> L-4-Hydroxyglutamate semialdehyde + NAD+ + H2O (R05051, EC 1.2.1.88). Catalysed by 1-pyrroline-5-carboxylate dehydrogenase: WQO_25530.
  Glyoxylate <=> Glycolate. Glycolate + Acceptor <=> Glyoxylate + Reduced acceptor (R00476, EC 1.1.99.14). Catalysed by glycolate dehydrogenase FAD-linked subunit: WQO_12455.
  Hydroxypyruvate <=> 2-Hydroxy-3-oxopropanoate (R01394, EC 5.3.1.22). Catalysed by hydroxypyruvate isomerase: WQO_28665.
  Glycine <=> L-2-Amino-3-oxobutanoic acid. Acetyl-CoA + Glycine <=> CoA + L-2-Amino-3-oxobutanoic acid (R00371, EC 2.3.1.29). Catalysed by glycine C-acetyltransferase: WQO_28080.
  Glycine <=> L-Threonine. L-Threonine <=> Glycine + Acetaldehyde (R00751, EC 4.1.2.48). Catalysed by threonine aldolase: WQO_02490.
  L-Threonine <=> L-2-Amino-3-oxobutanoic acid. L-Threonine + NAD+ <=> L-2-Amino-3-oxobutanoic acid + NADH + H+ (R01465, EC 1.1.1.103). Catalysed by threonine 3-dehydrogenase: tdh (WQO_28075).
  Acetate <=> Acetyl-CoA. ATP + Acetate + CoA <=> ADP + Acetyl-CoA + Orthophosphate (R00229, EC 6.2.1.13). Catalysed by acetate---CoA ligase (ADP-forming): WQO_20535.
  Acetate <=> Acetyl adenylate. ATP + Acetate <=> Diphosphate + Acetyl adenylate (R00316, EC 6.2.1.1). Catalysed by acetyl-CoA synthetase: WQO_00135, WQO_19255, WQO_28615.
  Acetyl adenylate <=> Acetyl-CoA. Acetyl adenylate + CoA <=> AMP + Acetyl-CoA (R00236, EC 6.2.1.1). Catalysed by acetyl-CoA synthetase: WQO_00135, WQO_19255, WQO_28615.
  Acetaldehyde <=> Acetate. Acetaldehyde + NAD+ + H2O <=> Acetate + NADH + H+ (R00710, EC 1.2.1.3). Catalysed by aldehyde dehydrogenase (NAD+): WQO_05060, WQO_06330, WQO_09485, WQO_15245, WQO_22415.
  Acetaldehyde <=> Acetate. Acetaldehyde + NADP+ + H2O <=> Acetate + NADPH + H+ (R00711, EC 1.2.1.-). Catalysed by aldehyde dehydrogenase: WQO_32840.
  Acetyl phosphate <=> Acetate. Acetyl phosphate + H2O <=> Acetate + Orthophosphate (R00317, EC 3.6.1.7). Catalysed by acylphosphatase: WQO_26020.
  Pyruvate <=> (R)-Lactate. (R)-Lactate + Acceptor <=> Pyruvate + Reduced acceptor (R00297, EC 1.1.99.6). Catalysed by D-lactate dehydrogenase: WQO_03975.
  Pyruvate <=> (R)-Lactate. (R)-Lactate + NAD+ <=> Pyruvate + NADH + H+ (R00704, EC 1.1.1.28). Catalysed by D-lactate dehydrogenase: WQO_08395.
  Pyruvate <=> L-Cysteine. L-Cysteine + H2O <=> Hydrogen sulfide + Pyruvate + Ammonia (R00782, EC 4.4.1.1, 4.4.1.13, 4.4.1.28). Catalysed by cystathionine gamma-lyase: WQO_17420; cysteine-S-conjugate beta-lyase: WQO_18390; cysteine-S-conjugate beta-lyase: WQO_18630; L-cysteine desulfidase: WQO_02350.
  L-Cystine <=> Thiocysteine. L-Cystine + H2O <=> Pyruvate + Ammonia + Thiocysteine (R02408, EC 4.4.1.1, 4.4.1.13). Catalysed by cystathionine gamma-lyase: WQO_17420; cysteine-S-conjugate beta-lyase: WQO_18390; cysteine-S-conjugate beta-lyase: WQO_18630.
  L-Cysteate <=> 3-Sulfopyruvate. L-Cysteate + 2-Oxoglutarate <=> 3-Sulfopyruvate + L-Glutamate (R02433, EC 2.6.1.1). Catalysed by aspartate aminotransferase: WQO_21275.
  D-Alanine <=> D-Alanyl-D-alanine. ATP + 2 D-Alanine <=> ADP + Orthophosphate + D-Alanyl-D-alanine (R01150, EC 6.3.2.4). Catalysed by D-alanine-D-alanine ligase: WQO_25900.
  Pyruvate <=> Mercaptopyruvate. Mercaptopyruvate + Thioredoxin <=> Hydrogen sulfide + Pyruvate + Thioredoxin disulfide (R03105, EC 2.8.1.2). Catalysed by thiosulfate/3-mercaptopyruvate sulfurtransferase: WQO_15790, WQO_18380, WQO_27125.
  L-Cysteine <=> D-Cysteine (R00903, EC 5.1.1.10). Catalysed by amino-acid racemase: WQO_32705.
  Pyruvate <=> Acetate. Pyruvate + Ubiquinone + H2O <=> Acetate + Ubiquinol + CO2 (R03145, EC 1.2.5.1). Catalysed by pyruvate dehydrogenase (quinone): WQO_28460.
  3-Sulfinylpyruvate <=> 3-Sulfino-L-alanine. 3-Sulfino-L-alanine + 2-Oxoglutarate <=> 3-Sulfinylpyruvate + L-Glutamate (R02619, EC 2.6.1.1). Catalysed by aspartate aminotransferase: WQO_21275.
  3-Sulfino-L-alanine <=> Sulfur dioxide. 3-Sulfino-L-alanine <=> L-Alanine + Sulfur dioxide (R00863, EC 4.1.1.12). Catalysed by aspartate 4-decarboxylase: WQO_11875.
  L-Cysteine + [Enzyme]-cysteine <=> [Enzyme]-S-sulfanylcysteine. [Enzyme]-cysteine + L-Cysteine <=> [Enzyme]-S-sulfanylcysteine + L-Alanine (R07460, EC 2.8.1.7). Catalysed by cysteine desulfurase: WQO_08560, WQO_25345.
  3-Sulfino-L-alanine <=> Hypotaurine. 3-Sulfino-L-alanine <=> Hypotaurine + CO2 (R02466, EC 4.1.1.15). Catalysed by glutamate decarboxylase: WQO_15215.
  Taurine <=> L-Cysteate. L-Cysteate <=> Taurine + CO2 (R01682, EC 4.1.1.15). Catalysed by glutamate decarboxylase: WQO_15215.
  Taurine <=> Sulfoacetaldehyde. Taurine + 2-Oxoglutarate <=> Sulfoacetaldehyde + L-Glutamate (R01684, EC 2.6.1.55). Catalysed by taurine---2-oxoglutarate transaminase: WQO_18855.
  Mercaptopyruvate <=> L-Cysteine. L-Cysteine + 2-Oxoglutarate <=> Mercaptopyruvate + Glutamate (R00896, EC 2.6.1.1). Catalysed by aspartate aminotransferase: WQO_21275.
  Phosphoenolpyruvate <=> Pyruvate. Nucleoside triphosphate + Pyruvate <=> NDP + Phosphoenolpyruvate (R02320, EC 2.7.1.40). Catalysed by pyruvate kinase: WQO_07740, WQO_24940.
  Phosphoenolpyruvate <=> Enolpyruvoyl-2-diphospho-5'-guanosine. Phosphoenolpyruvate + GTP <=> Enolpyruvoyl-2-diphospho-5'-guanosine + Diphosphate (R12646, EC 2.7.7.105). Catalysed by 2-phospho-L-lactate/phosphoenolpyruvate guanylyltransferase: WQO_25885.
  Enolpyruvoyl-2-diphospho-5'-guanosine <=> Dehydro coenzyme F420-0. Enolpyruvoyl-2-diphospho-5'-guanosine + 7,8-Didemethyl-8-hydroxy-5-deazariboflavin <=> GMP + Dehydro coenzyme F420-0 (R12648, EC 2.7.8.28). Catalysed by LPPG:FO 2-phospho-L-lactate transferase: WQO_13015.
  Dehydro coenzyme F420-0 <=> Coenzyme F420-0. Coenzyme F420-0 + FMN <=> Dehydro coenzyme F420-0 + Reduced FMN (R12720, EC 1.3.8.17). Catalysed by dehydro coenzyme F420 reductase / coenzyme F420-0:L-glutamate ligase / coenzyme F420-1:gamma-L-glutamate ligase: WQO_13020.
  Oxaloacetate <=> L-Aspartate. L-Aspartate + H2O + Oxygen <=> Oxaloacetate + Ammonia + Hydrogen peroxide (R00357, EC 1.4.3.16). Catalysed by L-aspartate oxidase: WQO_15045.
  2-Oxoglutarate <=> Succinyl-CoA. 2-Oxoglutarate + CoA + NAD+ <=> Succinyl-CoA + CO2 + NADH + H+ (R08549, EC 1.2.1.105). Catalysed by dihydrolipoyl dehydrogenase: WQO_08670; multifunctional 2-oxoglutarate metabolism enzyme: kgd.
  D-Glutamate <=> D-Glutamine. D-Glutamine + H2O <=> D-Glutamate + Ammonia (R01579, EC 3.5.1.2). Catalysed by glutaminase: WQO_01180, WQO_10255, WQO_33510; phosphoribosylformylglycinamidine synthase subunit PurQ / glutaminase: WQO_16355.
  L-Glutamine <=> D-Glutamine (R00579, EC 5.1.1.10). Catalysed by amino-acid racemase: WQO_32705.
  (3S)-Citramalyl-CoA <=> (S)-2-Methylmalate. Succinyl-CoA + (S)-2-Methylmalate <=> Succinate + (3S)-Citramalyl-CoA (R03154, EC 2.8.3.22). Catalysed by itaconate CoA-transferase: WQO_06375.
